Biosynthesis of secondary metabolites - Acinetobacter johnsonii (part 2 of 2)
KEGG pathway ajo01110
Organism: Acinetobacter johnsonii (Prokaryotes > Bacteria > other Gammaproteobacteria > Acinetobacter)
Derived from the reference map by orthology, which does not show that the pathway is active here.

[Further reactions]
Acetyl-CoA <=> Malonyl-CoA. ATP + Acetyl-CoA + HCO3- <=> ADP + Orthophosphate + Malonyl-CoA (R00742, EC 6.4.1.2). Catalysed by acetyl-CoA carboxylase, biotin carboxylase subunit: RZ95_08960; acetyl-CoA carboxylase carboxyl transferase subunit alpha: RZ95_13850; acetyl-CoA carboxylase carboxyl transferase subunit beta: RZ95_02965; acetyl-CoA carboxylase biotin carboxyl carrier protein: RZ95_08955; acetyl-CoA/propionyl-CoA/long-chain acyl-CoA carboxylase, biotin carboxylase, biotin carboxyl carrier protein: RZ95_11530.
Acetaldehyde <=> Acetate. Acetaldehyde + NAD+ + H2O <=> Acetate + NADH + H+ (R00710, EC 1.2.1.3). Catalysed by aldehyde dehydrogenase (NAD+): RZ95_19795.
Acetate <=> Acetyl-CoA. ATP + Acetate + CoA <=> AMP + Diphosphate + Acetyl-CoA (R00235, EC 6.2.1.1). Catalysed by acetyl-CoA synthetase: RZ95_00790, RZ95_06185.
Propanoyl-CoA + Acetyl-CoA <=> 2-Methylacetoacetyl-CoA. Propanoyl-CoA + Acetyl-CoA <=> CoA + 2-Methylacetoacetyl-CoA (R00927, EC 2.3.1.16). Catalysed by acetyl-CoA acyltransferase: fadA.
Acetaldehyde <=> Acetate. Acetaldehyde + NADP+ + H2O <=> Acetate + NADPH + H+ (R00711, EC 1.2.1.-). Catalysed by aldehyde dehydrogenase: RZ95_07405, RZ95_19820.
Malonyl-CoA <=> Dodecanoyl-[acyl-carrier protein]. Malonyl-CoA + Acetyl-CoA <=> Dodecanoyl-[acyl-carrier protein] (R11671). Catalysed by 3-oxoacyl-[acyl-carrier protein] reductase: RZ95_03705, fabG (RZ95_07775), RZ95_08290; enoyl-[acyl-carrier protein] reductase I: RZ95_02490, RZ95_19730; [acyl-carrier-protein] S-malonyltransferase: RZ95_03700.
L-Aspartate <=> Oxaloacetate. L-Aspartate + 2-Oxoglutarate <=> Oxaloacetate + L-Glutamate (R00355, EC 2.6.1.1). Catalysed by aspartate aminotransferase: RZ95_10650.
Pyruvate <=> Phosphoenolpyruvate. ATP + Pyruvate + H2O <=> AMP + Phosphoenolpyruvate + Orthophosphate (R00199, EC 2.7.9.2). Catalysed by pyruvate, water dikinase: RZ95_06100.
Pyruvate <=> Acetyl-CoA. Pyruvate + CoA + NAD+ <=> Acetyl-CoA + CO2 + NADH + H+ (R00209, EC 1.2.1.104). Catalysed by pyruvate dehydrogenase E1 component: aceE (RZ95_00705); dihydrolipoyl dehydrogenase: RZ95_02365, RZ95_04300, RZ95_08725; pyruvate dehydrogenase E2 component (dihydrolipoyllysine-residue acetyltransferase): RZ95_00710, RZ95_08730.
Oxaloacetate <=> Phosphoenolpyruvate. GTP + Oxaloacetate <=> GDP + Phosphoenolpyruvate + CO2 (R00431, EC 4.1.1.32). Catalysed by phosphoenolpyruvate carboxykinase (GTP): RZ95_11705.
Oxaloacetate <=> Phosphoenolpyruvate. ITP + Oxaloacetate <=> IDP + Phosphoenolpyruvate + CO2 (R00726, EC 4.1.1.32). Catalysed by phosphoenolpyruvate carboxykinase (GTP): RZ95_11705.
Sinapyl alcohol <=> Syringyl lignin (R03919, EC 1.11.1.21). Catalysed by catalase-peroxidase: RZ95_14885.
(S)-4-Hydroxymandelate <=> 4-Hydroxyphenylglyoxylate. (S)-4-Hydroxymandelate + Oxygen <=> 4-Hydroxyphenylglyoxylate + Hydrogen peroxide (R06633, EC 1.1.3.46). Catalysed by 4-hydroxymandelate oxidase: RZ95_14500.
L-Tyrosine <=> 3-(4-Hydroxyphenyl)pyruvate. L-Tyrosine + 2-Oxoglutarate <=> 3-(4-Hydroxyphenyl)pyruvate + L-Glutamate (R00734, EC 2.6.1.1, 2.6.1.57, 2.6.1.9). Catalysed by aspartate aminotransferase: RZ95_10650; histidinol-phosphate aminotransferase: RZ95_05260, RZ95_13690; aromatic-amino-acid transaminase: RZ95_12515.
Coniferyl alcohol <=> Guaiacyl lignin (R02596, EC 1.11.1.21). Catalysed by catalase-peroxidase: RZ95_14885.
4-Coumaryl alcohol <=> p-Hydroxyphenyl lignin (R04007, EC 1.11.1.21). Catalysed by catalase-peroxidase: RZ95_14885.
Dimethylallyl diphosphate <=> tRNA containing 6-isopentenyladenosine. Dimethylallyl diphosphate + tRNA adenine <=> Diphosphate + tRNA containing 6-isopentenyladenosine (R01122, EC 2.5.1.75). Catalysed by tRNA dimethylallyltransferase: RZ95_07480.
Dimethylallyl diphosphate <=> 1-Hydroxy-2-methyl-2-butenyl 4-diphosphate. Dimethylallyl diphosphate + 2 Oxidized ferredoxin + H2O <=> 1-Hydroxy-2-methyl-2-butenyl 4-diphosphate + 2 Reduced ferredoxin + 2 H+ (R08210, EC 1.17.7.4). Catalysed by 4-hydroxy-3-methylbut-2-en-1-yl diphosphate reductase: ispH.
Menaquinone <=> Menaquinol. Menaquinone + H+ + NADH <=> Menaquinol + NAD+ (R02964, EC 1.6.5.2). Catalysed by NAD(P)H dehydrogenase (quinone): RZ95_02235, RZ95_04030, RZ95_04210; NAD(P)H dehydrogenase (quinone): RZ95_10590.
Phylloquinol <=> Phylloquinone. Phylloquinone + NADH + H+ <=> Phylloquinol + NAD+ (R03816, EC 1.6.5.2). Catalysed by NAD(P)H dehydrogenase (quinone): RZ95_02235, RZ95_04030, RZ95_04210; NAD(P)H dehydrogenase (quinone): RZ95_10590.
Diacetyl <=> (S)-Acetoin. Diacetyl + NADH + H+ <=> (S)-Acetoin + NAD+ (R09078, EC 1.1.1.304). Catalysed by meso-butanediol dehydrogenase / (S,S)-butanediol dehydrogenase / diacetyl reductase: RZ95_08720.
L-Valine <=> 3-Methyl-2-oxobutanoic acid. L-Valine + Pyruvate <=> 3-Methyl-2-oxobutanoic acid + L-Alanine (R01215, EC 2.6.1.66). Catalysed by alanine-synthesizing transaminase: RZ95_09870.
2-Oxoglutarate <=> Succinyl-CoA. 2-Oxoglutarate + CoA + NAD+ <=> Succinyl-CoA + CO2 + NADH + H+ (R08549, EC 1.2.1.105). Catalysed by 2-oxoglutarate dehydrogenase E1 component: RZ95_04290; dihydrolipoyl dehydrogenase: RZ95_02365, RZ95_04300, RZ95_08725; 2-oxoglutarate dehydrogenase E2 component (dihydrolipoamide succinyltransferase): RZ95_04295.
L-Glutamate <=> 2-Oxoglutarate. 2 L-Glutamate + NADP+ <=> L-Glutamine + 2-Oxoglutarate + NADPH + H+ (R00114, EC 1.4.1.13). Catalysed by glutamate synthase (NADPH) large chain: gltB (RZ95_01515); glutamate synthase (NADPH) small chain: RZ95_01520.
L-Glutamate <=> L-Glutamyl 5-phosphate. ATP + L-Glutamate <=> ADP + L-Glutamyl 5-phosphate (R00239, EC 2.7.2.11). Catalysed by glutamate 5-kinase: RZ95_10575.
L-Glutamate <=> N-Acetyl-L-glutamate. Acetyl-CoA + L-Glutamate <=> CoA + N-Acetyl-L-glutamate (R00259, EC 2.3.1.1). Catalysed by glutamate N-acetyltransferase / amino-acid N-acetyltransferase: argJ (RZ95_03010); amino-acid N-acetyltransferase: RZ95_16770.
N-Acetyl-L-glutamate <=> N-Acetyl-L-glutamate 5-phosphate. ATP + N-Acetyl-L-glutamate <=> ADP + N-Acetyl-L-glutamate 5-phosphate (R02649, EC 2.7.2.8). Catalysed by acetylglutamate kinase: RZ95_13385.
L-Glutamate + L-Aspartate 4-semialdehyde <=> 2-Oxoglutarate + L-2,4-Diaminobutanoate (R06977, EC 2.6.1.76). Catalysed by diaminobutyrate-2-oxoglutarate transaminase: RZ95_10555.
Links L-2,4-Diaminobutanoate and 1,3-Diaminopropane. L-2,4-Diaminobutanoate <=> 1,3-Diaminopropane + CO2 (R07650, EC 4.1.1.86). Catalysed by L-2,4-diaminobutyrate decarboxylase: RZ95_10550.
Uroporphyrinogen I <=> Coproporphyrinogen I. Uroporphyrinogen I <=> Coproporphyrinogen I + 4 CO2 (R04972, EC 4.1.1.37). Catalysed by uroporphyrinogen decarboxylase: RZ95_04590.
Heme <=> Heme O. Heme + H2O + trans,trans-Farnesyl diphosphate <=> Heme O + Diphosphate (R07411, EC 2.5.1.141). Catalysed by heme o synthase: RZ95_06070.
3-Phospho-D-glycerate <=> 3-Phospho-D-glyceroyl phosphate. ATP + 3-Phospho-D-glycerate <=> ADP + 3-Phospho-D-glyceroyl phosphate (R01512, EC 2.7.2.3). Catalysed by phosphoglycerate kinase: RZ95_07865.
3-Phospho-D-glycerate <=> 3-Phosphonooxypyruvate. 3-Phospho-D-glycerate + NAD+ <=> 3-Phosphonooxypyruvate + NADH + H+ (R01513, EC 1.1.1.95). Catalysed by D-3-phosphoglycerate dehydrogenase / 2-oxoglutarate reductase: RZ95_01690.
L-Serine <=> Pyruvate. L-Serine <=> Pyruvate + Ammonia (R00220, EC 4.3.1.19). Catalysed by threonine dehydratase: RZ95_06880.
L-Serine <=> O-Phospho-L-serine. O-Phospho-L-serine + H2O <=> L-Serine + Orthophosphate (R00582, EC 3.1.3.3). Catalysed by phosphoserine phosphatase: RZ95_00415; phosphoserine / homoserine phosphotransferase: RZ95_12595.
O-Phospho-L-serine <=> 3-Phosphonooxypyruvate. O-Phospho-L-serine + 2-Oxoglutarate <=> 3-Phosphonooxypyruvate + L-Glutamate (R04173, EC 2.6.1.52). Catalysed by phosphoserine aminotransferase: RZ95_04825.
L-Cystathionine <=> L-Homocysteine. L-Cystathionine + H2O <=> L-Homocysteine + Ammonia + Pyruvate (R01286, EC 4.4.1.13). Catalysed by cysteine-S-conjugate beta-lyase: RZ95_01975.
L-Homocysteine <=> L-Methionine. 5-Methyltetrahydrofolate + L-Homocysteine <=> Tetrahydrofolate + L-Methionine (R00946, EC 2.1.1.13). Catalysed by 5-methyltetrahydrofolate--homocysteine methyltransferase: RZ95_11915.
2-(2'-Methylthio)ethylmalic acid <=> 3-(2'-Methylthio)ethylmalic acid (R08620, EC 4.2.1.170). Catalysed by 3-isopropylmalate/(R)-2-methylmalate dehydratase large subunit: RZ95_14810.
2-Oxo-5-methylthiopentanoic acid <=> Homomethionine. 2-Oxo-5-methylthiopentanoic acid + L-Amino acid <=> Homomethionine + 2-Oxo acid (R08622, EC 2.6.1.-). Catalysed by branched-chain amino acid aminotransferase: RZ95_02760.
L-Homocysteine <=> L-Methionine. 5-Methyltetrahydropteroyltri-L-glutamate + L-Homocysteine <=> Tetrahydropteroyltri-L-glutamate + L-Methionine (R04405, EC 2.1.1.14). Catalysed by 5-methyltetrahydropteroyltriglutamate--homocysteine methyltransferase: RZ95_01100.
D-Glycerate <=> 2-Phospho-D-glycerate. D-Glycerate + ATP <=> 2-Phospho-D-glycerate + ADP (R08572, EC 2.7.1.165). Catalysed by glycerate 2-kinase: RZ95_14680.
2-Phospho-D-glycerate <=> Phosphoenolpyruvate. 2-Phospho-D-glycerate <=> Phosphoenolpyruvate + H2O (R00658, EC 4.2.1.11). Catalysed by enolase 1/2/3: eno (RZ95_06750).
2-Phospho-D-glycerate <=> 3-Phospho-D-glycerate (R01518, EC 5.4.2.12). Catalysed by 2,3-bisphosphoglycerate-independent phosphoglycerate mutase: RZ95_15820.
Ammonia <=> L-Glutamine. L-Glutamine + H2O <=> L-Glutamate + Ammonia (R00256, EC 3.5.1.38, 6.3.5.5). Catalysed by carbamoyl-phosphate synthase large subunit: carB; carbamoyl-phosphate synthase small subunit: RZ95_04385; glutamin-(asparagin-)ase: RZ95_08805.
L-Proline <=> (S)-1-Pyrroline-5-carboxylate. L-Proline + NAD+ <=> (S)-1-Pyrroline-5-carboxylate + NADH + H+ (R01248, EC 1.5.1.2). Catalysed by pyrroline-5-carboxylate reductase: RZ95_13840.
L-Proline <=> (S)-1-Pyrroline-5-carboxylate. L-Proline + NADP+ <=> (S)-1-Pyrroline-5-carboxylate + NADPH + H+ (R01251, EC 1.5.1.2). Catalysed by pyrroline-5-carboxylate reductase: RZ95_13840.
L-Proline <=> (S)-1-Pyrroline-5-carboxylate. L-Proline + Quinone <=> (S)-1-Pyrroline-5-carboxylate + Hydroquinone (R01253, EC 1.5.5.2). Catalysed by RHH-type transcriptional regulator, proline utilization regulon repressor / proline dehydrogenase / delta 1-pyrroline-5-carboxylate dehydrogenase: putA (RZ95_07950).
ATP + Glycerol <=> ADP + sn-Glycerol 3-phosphate (R00847, EC 2.7.1.30). Catalysed by glycerol kinase: glpK (RZ95_13260).
Links D-Glyceraldehyde and D-Glycerate. D-Glyceraldehyde + NAD+ + H2O <=> D-Glycerate + NADH + H+ (R01752, EC 1.2.1.3). Catalysed by aldehyde dehydrogenase (NAD+): RZ95_19795.
Links Triacylglycerol and 1,2-Diacyl-sn-glycerol. Triacylglycerol + H2O <=> 1,2-Diacyl-sn-glycerol + Fatty acid (R02250, EC 3.1.1.3). Catalysed by triacylglycerol lipase: RZ95_01635, RZ95_01655.
CDP-diacylglycerol <=> Phosphatidylserine. CDP-diacylglycerol + L-Serine <=> CMP + Phosphatidylserine (R01800, EC 2.7.8.8). Catalysed by CDP-diacylglycerol---serine O-phosphatidyltransferase: RZ95_02330.
Phosphatidylserine <=> Phosphatidylethanolamine. Phosphatidylserine <=> Phosphatidylethanolamine + CO2 (R02055, EC 4.1.1.65). Catalysed by phosphatidylserine decarboxylase: RZ95_00450.
Phosphatidate <=> CDP-diacylglycerol. CTP + Phosphatidate <=> Diphosphate + CDP-diacylglycerol (R01799, EC 2.7.7.41). Catalysed by phosphatidate cytidylyltransferase: RZ95_06355.
1,2-Diacyl-sn-glycerol <=> Phosphatidate. ATP + 1,2-Diacyl-sn-glycerol <=> ADP + Phosphatidate (R02240, EC 2.7.1.107). Catalysed by diacylglycerol kinase (ATP): RZ95_04475.
Links Triacylglycerol and 1,2-Diacyl-sn-glycerol. Triacylglycerol + CoA <=> 1,2-Diacyl-sn-glycerol + Acyl-CoA (R02251, EC 2.3.1.20). Catalysed by wax synthase / diacylglycerol O-acyltransferase: RZ95_12605.
Phosphatidylcholine <=> (9Z,12Z,15Z)-Octadecatrienoic acid. Phosphatidylcholine + H2O <=> 1-Acyl-sn-glycero-3-phosphocholine + (9Z,12Z,15Z)-Octadecatrienoic acid (R07859, EC 3.1.1.4). Catalysed by phospholipase A1/A2: RZ95_06860.
Phosphatidylcholine <=> (9Z,12Z,15Z)-Octadecatrienoic acid. Phosphatidylcholine + H2O <=> 2-Acyl-sn-glycero-3-phosphocholine + (9Z,12Z,15Z)-Octadecatrienoic acid (R07860, EC 3.1.1.32). Catalysed by phospholipase A1/A2: RZ95_06860.
ADP <=> ATP. ATP + NDP <=> ADP + Nucleoside triphosphate (R00331, EC 2.7.4.6). Catalysed by nucleoside-diphosphate kinase: RZ95_02600.
L-Glutamate 5-semialdehyde <=> L-Glutamyl 5-phosphate. L-Glutamate 5-semialdehyde + Orthophosphate + NADP+ <=> L-Glutamyl 5-phosphate + NADPH + H+ (R03313, EC 1.2.1.41). Catalysed by glutamate-5-semialdehyde dehydrogenase: RZ95_14410.
N-Acetyl-L-glutamate 5-semialdehyde <=> N-Acetyl-L-glutamate 5-phosphate. N-Acetyl-L-glutamate 5-semialdehyde + Orthophosphate + NADP+ <=> N-Acetyl-L-glutamate 5-phosphate + NADPH + H+ (R03443, EC 1.2.1.38). Catalysed by N-acetyl-gamma-glutamyl-phosphate reductase: RZ95_06910.
sn-Glycerol 3-phosphate <=> Glycerone phosphate. sn-Glycerol 3-phosphate + NAD+ <=> Glycerone phosphate + NADH + H+ (R00842, EC 1.1.1.94). Catalysed by glycerol-3-phosphate dehydrogenase (NAD(P)+): RZ95_05625.
sn-Glycerol 3-phosphate <=> Glycerone phosphate. sn-Glycerol 3-phosphate + NADP+ <=> Glycerone phosphate + NADPH + H+ (R00844, EC 1.1.1.94). Catalysed by glycerol-3-phosphate dehydrogenase (NAD(P)+): RZ95_05625.
sn-Glycerol 3-phosphate <=> Glycerone phosphate. sn-Glycerol 3-phosphate + FAD <=> Glycerone phosphate + FADH2 (R00848, EC 1.1.5.3). Catalysed by glycerol-3-phosphate dehydrogenase: glpD (RZ95_11710).
sn-Glycerol 3-phosphate <=> 1-Acyl-sn-glycerol 3-phosphate. sn-Glycerol 3-phosphate + Acyl-CoA <=> 1-Acyl-sn-glycerol 3-phosphate + CoA (R00851, EC 2.3.1.15). Catalysed by glycerol-3-phosphate O-acyltransferase: RZ95_01935.
D-Ribulose 5-phosphate <=> D-Xylulose 5-phosphate (R01529, EC 5.1.3.1). Catalysed by ribulose-phosphate 3-epimerase: RZ95_13595.
2-Polyprenyl-6-methoxyphenol <=> 2-Polyprenyl-6-methoxy-1,4-benzoquinone. 2-Polyprenyl-6-methoxyphenol + Oxygen <=> 2-Polyprenyl-6-methoxy-1,4-benzoquinone + H2O (R08773, EC 1.14.13.-). Catalysed by 2-octaprenyl-6-methoxyphenol hydroxylase: RZ95_11410.
2-Polyprenyl-6-methoxy-1,4-benzoquinone <=> 2-Polyprenyl-3-methyl-6-methoxy-1,4-benzoquinone. 2-Polyprenyl-6-methoxy-1,4-benzoquinone + S-Adenosyl-L-methionine <=> 2-Polyprenyl-3-methyl-6-methoxy-1,4-benzoquinone + S-Adenosyl-L-homocysteine (R08774). Catalysed by demethylmenaquinone methyltransferase / 2-methoxy-6-polyprenyl-1,4-benzoquinol methylase: RZ95_15215.
2-Polyprenyl-3-methyl-6-methoxy-1,4-benzoquinone <=> 2-Polyprenyl-3-methyl-5-hydroxy-6-methoxy-1,4-benzoquinone. 2-Polyprenyl-3-methyl-6-methoxy-1,4-benzoquinone + Reduced acceptor + Oxygen <=> 2-Polyprenyl-3-methyl-5-hydroxy-6-methoxy-1,4-benzoquinone + Acceptor + H2O (R08775, EC 1.14.13.-). Catalysed by 3-demethoxyubiquinol 3-hydroxylase: RZ95_06215.
D-Fructose 1,6-bisphosphate <=> Glycerone phosphate + D-Glyceraldehyde 3-phosphate (R01068, EC 4.1.2.13). Catalysed by fructose-bisphosphate aldolase, class II: RZ95_07875.
D-Glyceraldehyde 3-phosphate <=> Glycerone phosphate (R01015, EC 5.3.1.1). Catalysed by triosephosphate isomerase (TIM): RZ95_15335.
D-Glyceraldehyde 3-phosphate <=> 3-Phospho-D-glyceroyl phosphate. D-Glyceraldehyde 3-phosphate + Orthophosphate + NAD+ <=> 3-Phospho-D-glyceroyl phosphate + NADH + H+ (R01061, EC 1.2.1.12). Catalysed by glyceraldehyde 3-phosphate dehydrogenase (phosphorylating): RZ95_05355, RZ95_10605.
D-Glyceraldehyde 3-phosphate + D-Fructose 6-phosphate <=> D-Erythrose 4-phosphate + D-Xylulose 5-phosphate. D-Fructose 6-phosphate + D-Glyceraldehyde 3-phosphate <=> D-Erythrose 4-phosphate + D-Xylulose 5-phosphate (R01067, EC 2.2.1.1). Catalysed by transketolase: RZ95_07340.
D-Glyceraldehyde 3-phosphate + Sedoheptulose 7-phosphate <=> D-Xylulose 5-phosphate + D-Ribose 5-phosphate. Sedoheptulose 7-phosphate + D-Glyceraldehyde 3-phosphate <=> D-Ribose 5-phosphate + D-Xylulose 5-phosphate (R01641, EC 2.2.1.1). Catalysed by transketolase: RZ95_07340.
D-Ribose 5-phosphate <=> 5-Phospho-alpha-D-ribose 1-diphosphate. ATP + D-Ribose 5-phosphate <=> AMP + 5-Phospho-alpha-D-ribose 1-diphosphate (R01049, EC 2.7.6.1). Catalysed by ribose-phosphate pyrophosphokinase: RZ95_04145.
D-Ribose 5-phosphate <=> D-Ribulose 5-phosphate (R01056, EC 5.3.1.6). Catalysed by ribose 5-phosphate isomerase A: RZ95_06885.
D-Glyceraldehyde 3-phosphate + Sedoheptulose 7-phosphate <=> D-Erythrose 4-phosphate + D-Fructose 6-phosphate. Sedoheptulose 7-phosphate + D-Glyceraldehyde 3-phosphate <=> D-Erythrose 4-phosphate + D-Fructose 6-phosphate (R08575, EC 2.2.1.2). Catalysed by transaldolase: RZ95_07750.
D-Fructose 6-phosphate <=> D-Fructose 1,6-bisphosphate. D-Fructose 1,6-bisphosphate + H2O <=> D-Fructose 6-phosphate + Orthophosphate (R00762, EC 3.1.3.11). Catalysed by fructose-1,6-bisphosphatase I: RZ95_10945.
2-Oxoadipate <=> Glutaryl-CoA. 2-Oxoadipate + CoA + NAD+ <=> Glutaryl-CoA + CO2 + NADH + H+ (R01933, EC 1.2.1.-). Catalysed by dihydrolipoyl dehydrogenase: RZ95_02365, RZ95_04300, RZ95_08725; 2-oxoglutarate dehydrogenase E2 component (dihydrolipoamide succinyltransferase): RZ95_04295.
Indole <=> L-Tryptophan. L-Serine + Indole <=> L-Tryptophan + H2O (R00674, EC 4.2.1.20). Catalysed by tryptophan synthase alpha chain: RZ95_02960, trpA; tryptophan synthase beta chain: RZ95_02930, RZ95_08135, RZ95_13115.
Shikimate <=> 3-Dehydroshikimate. Shikimate + PQQ <=> 3-Dehydroshikimate + PQQH2 (R02415, EC 1.1.5.8). Catalysed by quinate dehydrogenase (quinone): RZ95_12730.
Urea <=> Urea-1-carboxylate. ATP + Urea + HCO3- <=> ADP + Orthophosphate + Urea-1-carboxylate (R00774, EC 6.3.4.6). Catalysed by urea/guanidine carboxylase: RZ95_03725, RZ95_08970.
Urea-1-carboxylate <=> CO2. Urea-1-carboxylate + H2O <=> 2 CO2 + 2 Ammonia (R00005, EC 3.5.1.54). Catalysed by allophanate hydrolase: RZ95_03730.
Propanoyl-CoA <=> (S)-Methylmalonyl-CoA. ATP + Propanoyl-CoA + HCO3- <=> ADP + Orthophosphate + (S)-Methylmalonyl-CoA (R01859, EC 6.4.1.3). Catalysed by acetyl-CoA/propionyl-CoA/long-chain acyl-CoA carboxylase, biotin carboxylase, biotin carboxyl carrier protein: RZ95_11530.
Prephenate <=> 3-(4-Hydroxyphenyl)pyruvate. Prephenate + NAD+ <=> 3-(4-Hydroxyphenyl)pyruvate + CO2 + NADH + H+ (R01728, EC 1.3.1.12). Catalysed by cyclohexadieny/prephenate dehydrogenase / 3-phosphoshikimate 1-carboxyvinyltransferase: RZ95_05265.
Isocitrate <=> Oxalosuccinate. Isocitrate + NADP+ <=> Oxalosuccinate + NADPH + H+ (R01899, EC 1.1.1.42). Catalysed by isocitrate dehydrogenase: RZ95_07030, RZ95_07205.
Oxalosuccinate <=> 2-Oxoglutarate. Oxalosuccinate <=> 2-Oxoglutarate + CO2 (R00268, EC 1.1.1.42). Catalysed by isocitrate dehydrogenase: RZ95_07030, RZ95_07205.
(S)-Malate <=> Oxaloacetate. (S)-Malate + Quinone <=> Oxaloacetate + Hydroquinone (R00361, EC 1.1.5.4). Catalysed by malate dehydrogenase (quinone): RZ95_06780.
(S)-Malate <=> Fumarate. (S)-Malate <=> Fumarate + H2O (R01082, EC 4.2.1.2). Catalysed by fumarate hydratase, class I: RZ95_14450; fumarate hydratase, class II: RZ95_09190.
D-Glucose 1-phosphate <=> alpha-D-Glucose 6-phosphate (R00959, EC 5.4.2.2). Catalysed by phosphomannomutase / phosphoglucomutase: RZ95_13390.
alpha-D-Glucose 6-phosphate <=> beta-D-Glucose 6-phosphate (R02739, EC 5.3.1.9). Catalysed by glucose-6-phosphate isomerase: RZ95_16545.
alpha-D-Glucose 6-phosphate <=> beta-D-Fructose 6-phosphate (R02740, EC 5.3.1.9). Catalysed by glucose-6-phosphate isomerase: RZ95_16545.
alpha-D-Glucose 6-phosphate <=> D-Fructose 6-phosphate (R13199, EC 5.3.1.9). Catalysed by glucose-6-phosphate isomerase: RZ95_16545.
D-Glucose 1-phosphate <=> D-Glucose 6-phosphate (R08639, EC 5.4.2.2). Catalysed by phosphomannomutase / phosphoglucomutase: RZ95_13390.
D-Glucose <=> D-Glucono-1,5-lactone. D-Glucose + Ubiquinone <=> D-Glucono-1,5-lactone + Ubiquinol (R06620, EC 1.1.5.2). Catalysed by quinoprotein glucose dehydrogenase: RZ95_03255.
D-Glucose 6-phosphate <=> D-Fructose 6-phosphate (R00771, EC 5.3.1.9). Catalysed by glucose-6-phosphate isomerase: RZ95_16545.
1D-myo-Inositol 3-phosphate <=> myo-Inositol. 1D-myo-Inositol 3-phosphate + H2O <=> myo-Inositol + Orthophosphate (R01187, EC 3.1.3.25). Catalysed by myo-inositol-1(or 4)-monophosphatase: RZ95_01850.
L-Homoserine <=> O-Succinyl-L-homoserine. Succinyl-CoA + L-Homoserine <=> CoA + O-Succinyl-L-homoserine (R01777, EC 2.3.1.46). Catalysed by homoserine O-acetyltransferase/O-succinyltransferase: RZ95_14510.
Succinate <=> Succinyl-CoA. ATP + Succinate + CoA <=> ADP + Orthophosphate + Succinyl-CoA (R00405, EC 6.2.1.5). Catalysed by succinyl-CoA synthetase alpha subunit: RZ95_04310; succinyl-CoA synthetase beta subunit: sucC (RZ95_04305).
Succinate <=> Fumarate. Quinone + Succinate <=> Hydroquinone + Fumarate (R02164, EC 1.3.5.1). Catalysed by succinate dehydrogenase flavoprotein subunit: RZ95_04280; succinate dehydrogenase iron-sulfur subunit: sdhB (RZ95_04285); succinate dehydrogenase cytochrome b subunit: RZ95_04270, RZ95_17700; succinate dehydrogenase membrane anchor subunit: RZ95_04275.
Succinate <=> Succinyl-CoA. Succinyl-CoA + Acetate <=> Acetyl-CoA + Succinate (R10343, EC 2.8.3.18). Catalysed by succinyl-CoA:acetate CoA-transferase: RZ95_01340.
L-Threonine <=> 2-Oxobutanoate. L-Threonine <=> 2-Oxobutanoate + Ammonia (R00996, EC 4.3.1.19). Catalysed by threonine dehydratase: RZ95_06880.
Fe-coproporphyrin III <=> Coproporphyrin III. Fe-coproporphyrin III + 2 H+ <=> Coproporphyrin III + Fe2+ (R11329, EC 4.99.1.9). Catalysed by protoporphyrin/coproporphyrin ferrochelatase: RZ95_15065.
Aminofructose 6-phosphate <=> Iminoerythrose 4-phosphate. Aminofructose 6-phosphate + D-Ribose 5-phosphate <=> Iminoerythrose 4-phosphate + Sedoheptulose 7-phosphate (R06590, EC 2.2.1.1). Catalysed by transketolase: RZ95_07340.
AMP <=> ADP. ATP + AMP <=> 2 ADP (R00127, EC 2.7.4.3). Catalysed by adenylate kinase: RZ95_11625.
IMP <=> 1-(5'-Phosphoribosyl)-5-formamido-4-imidazolecarboxamide. IMP + H2O <=> 1-(5'-Phosphoribosyl)-5-formamido-4-imidazolecarboxamide (R01127, EC 3.5.4.10). Catalysed by phosphoribosylaminoimidazolecarboxamide formyltransferase / IMP cyclohydrolase: purH (RZ95_05960).
IMP <=> Xanthosine 5'-phosphate. IMP + NAD+ + H2O <=> Xanthosine 5'-phosphate + NADH + H+ (R01130, EC 1.1.1.205). Catalysed by IMP dehydrogenase: RZ95_00730.
Xanthosine 5'-phosphate <=> Xanthine. Xanthosine 5'-phosphate + Diphosphate <=> Xanthine + 5-Phospho-alpha-D-ribose 1-diphosphate (R02142, EC 2.4.2.22, 2.4.2.8). Catalysed by hypoxanthine phosphoribosyltransferase: RZ95_16975; xanthine phosphoribosyltransferase: RZ95_02250.
Xanthosine 5'-phosphate <=> Xanthosine. Xanthosine 5'-phosphate + H2O <=> Xanthosine + Orthophosphate (R02719, EC 3.1.3.5). Catalysed by 5'/3'-nucleotidase: RZ95_11325.
Xanthosine <=> Xanthine. Xanthosine + Orthophosphate <=> Xanthine + alpha-D-Ribose 1-phosphate (R02297, EC 2.4.2.1). Catalysed by purine/pyrimidine-nucleoside phosphorylase: RZ95_09145, RZ95_15370.
L-Asparagine <=> L-Aspartate. L-Asparagine + H2O <=> L-Aspartate + Ammonia (R00485, EC 3.5.1.1, 3.5.1.38). Catalysed by L-asparaginase: RZ95_14765; glutamin-(asparagin-)ase: RZ95_08805.
Sulfate <=> Adenylyl sulfate. ATP + Sulfate <=> Diphosphate + Adenylyl sulfate (R00529, EC 2.7.7.4). Catalysed by sulfate adenylyltransferase subunit 1: cysN (RZ95_11785); sulfate adenylyltransferase subunit 2: RZ95_11790.
Ethanol <=> Acetaldehyde. Ethanol + NADP+ <=> Acetaldehyde + NADPH + H+ (R00746, EC 1.1.1.2). Catalysed by alcohol/geraniol dehydrogenase (NADP+): RZ95_00280.
Ethanol <=> Acetaldehyde. Ethanol + NAD+ <=> Acetaldehyde + NADH + H+ (R00754, EC 1.1.1.1). Catalysed by alcohol dehydrogenase: RZ95_04040, RZ95_07805; S-(hydroxymethyl)glutathione dehydrogenase / alcohol dehydrogenase: RZ95_09120, RZ95_13050; alcohol dehydrogenase: RZ95_07420.
5-Phosphoribosylamine <=> 5-Phospho-alpha-D-ribose 1-diphosphate. 5-Phosphoribosylamine + Diphosphate + L-Glutamate <=> L-Glutamine + 5-Phospho-alpha-D-ribose 1-diphosphate + H2O (R01072, EC 2.4.2.14). Catalysed by amidophosphoribosyltransferase: RZ95_05655.
L-Leucine <=> 4-Methyl-2-oxopentanoate. L-Leucine + 2-Oxoglutarate <=> 4-Methyl-2-oxopentanoate + L-Glutamate (R01090, EC 2.6.1.42). Catalysed by branched-chain amino acid aminotransferase: RZ95_02760.
Butanoyl-CoA <=> Crotonoyl-CoA. Butanoyl-CoA + FAD <=> FADH2 + Crotonoyl-CoA (R01175, EC 1.3.8.7). Catalysed by acyl-CoA dehydrogenase: RZ95_08225, RZ95_09165.
(S)-3-Hydroxybutanoyl-CoA <=> Acetoacetyl-CoA. (S)-3-Hydroxybutanoyl-CoA + NAD+ <=> Acetoacetyl-CoA + NADH + H+ (R01975, EC 1.1.1.35). Catalysed by 3-hydroxyacyl-CoA dehydrogenase / enoyl-CoA hydratase / 3-hydroxybutyryl-CoA epimerase: RZ95_03230; 3-hydroxyacyl-CoA dehydrogenase / enoyl-CoA hydratase / 3-hydroxybutyryl-CoA epimerase / enoyl-CoA isomerase: fadB (RZ95_15450).
N-Acetylornithine <=> N-Acetyl-L-glutamate 5-semialdehyde. N-Acetylornithine + 2-Oxoglutarate <=> N-Acetyl-L-glutamate 5-semialdehyde + L-Glutamate (R02283, EC 2.6.1.11). Catalysed by acetylornithine/N-succinyldiaminopimelate aminotransferase: RZ95_10520.
Long-chain aldehyde <=> Long-chain acyl-CoA. Long-chain aldehyde + CoA + NADP+ <=> Long-chain acyl-CoA + NADPH + H+ (R02620, EC 1.2.1.-). Catalysed by fatty acyl-CoA reductase: RZ95_01370.
Long-chain alcohol <=> Wax ester. Long-chain acyl-CoA + Long-chain alcohol <=> CoA + Wax ester (R13459, EC 2.3.1.75). Catalysed by wax synthase / diacylglycerol O-acyltransferase: RZ95_12605.
(R,R)-Butane-2,3-diol <=> (R)-Acetoin. (R,R)-Butane-2,3-diol + NAD+ <=> (R)-Acetoin + NADH + H+ (R02946, EC 1.1.1.4). Catalysed by (R,R)-butanediol dehydrogenase / meso-butanediol dehydrogenase / diacetyl reductase: RZ95_08715; meso-butanediol dehydrogenase / (S,S)-butanediol dehydrogenase / diacetyl reductase: RZ95_08720.
(S)-3-Hydroxybutanoyl-CoA <=> Crotonoyl-CoA. (S)-3-Hydroxybutanoyl-CoA <=> Crotonoyl-CoA + H2O (R03026, EC 4.2.1.17). Catalysed by 3-hydroxyacyl-CoA dehydrogenase / enoyl-CoA hydratase / 3-hydroxybutyryl-CoA epimerase: RZ95_03230; 3-hydroxyacyl-CoA dehydrogenase / enoyl-CoA hydratase / 3-hydroxybutyryl-CoA epimerase / enoyl-CoA isomerase: fadB.
(S)-2-Methylbutanoyl-CoA <=> 2-Methylbut-2-enoyl-CoA. (S)-2-Methylbutanoyl-CoA + Acceptor <=> 2-Methylbut-2-enoyl-CoA + Reduced acceptor (R03172, EC 1.3.8.7). Catalysed by acyl-CoA dehydrogenase: RZ95_08225, RZ95_09165.
(S,S)-Butane-2,3-diol <=> (S)-Acetoin. (S,S)-Butane-2,3-diol + NAD+ <=> (S)-Acetoin + NADH + H+ (R03707, EC 1.1.1.76). Catalysed by meso-butanediol dehydrogenase / (S,S)-butanediol dehydrogenase / diacetyl reductase: RZ95_08720.
5-Phosphoribosylamine <=> 5'-Phosphoribosylglycinamide. ATP + 5-Phosphoribosylamine + Glycine <=> ADP + Orthophosphate + 5'-Phosphoribosylglycinamide (R04144, EC 6.3.4.13). Catalysed by phosphoribosylamine---glycine ligase: RZ95_05955.
5'-Phosphoribosylglycinamide <=> 5'-Phosphoribosyl-N-formylglycinamide. 10-Formyltetrahydrofolate + 5'-Phosphoribosylglycinamide <=> Tetrahydrofolate + 5'-Phosphoribosyl-N-formylglycinamide (R04325, EC 2.1.2.2). Catalysed by phosphoribosylglycinamide formyltransferase 1: RZ95_10995.
5'-Phosphoribosyl-N-formylglycinamide <=> 2-(Formamido)-N1-(5'-phosphoribosyl)acetamidine. ATP + 5'-Phosphoribosyl-N-formylglycinamide + L-Glutamine + H2O <=> ADP + Orthophosphate + 2-(Formamido)-N1-(5'-phosphoribosyl)acetamidine + L-Glutamate (R04463, EC 6.3.5.3). Catalysed by phosphoribosylformylglycinamidine synthase: RZ95_10870.
2-(Formamido)-N1-(5'-phosphoribosyl)acetamidine <=> Aminoimidazole ribotide. ATP + 2-(Formamido)-N1-(5'-phosphoribosyl)acetamidine <=> ADP + Orthophosphate + Aminoimidazole ribotide (R04208, EC 6.3.3.1). Catalysed by phosphoribosylformylglycinamidine cyclo-ligase: RZ95_10990.
Aminoimidazole ribotide <=> 5-Carboxyamino-1-(5-phospho-D-ribosyl)imidazole. ATP + Aminoimidazole ribotide + HCO3- <=> ADP + Orthophosphate + 5-Carboxyamino-1-(5-phospho-D-ribosyl)imidazole (R07404, EC 6.3.4.18). Catalysed by 5-(carboxyamino)imidazole ribonucleotide synthase: RZ95_16905.
5-Carboxyamino-1-(5-phospho-D-ribosyl)imidazole <=> 1-(5-Phospho-D-ribosyl)-5-amino-4-imidazolecarboxylate (R07405, EC 5.4.99.18). Catalysed by 5-(carboxyamino)imidazole ribonucleotide mutase: RZ95_16910.
1-(5-Phospho-D-ribosyl)-5-amino-4-imidazolecarboxylate <=> 1-(5'-Phosphoribosyl)-5-amino-4-(N-succinocarboxamide)-imidazole. ATP + 1-(5-Phospho-D-ribosyl)-5-amino-4-imidazolecarboxylate + L-Aspartate <=> ADP + Orthophosphate + 1-(5'-Phosphoribosyl)-5-amino-4-(N-succinocarboxamide)-imidazole (R04591, EC 6.3.2.6). Catalysed by phosphoribosylaminoimidazole-succinocarboxamide synthase: RZ95_00375.
1-(5'-Phosphoribosyl)-5-amino-4-(N-succinocarboxamide)-imidazole <=> 1-(5'-Phosphoribosyl)-5-amino-4-imidazolecarboxamide. 1-(5'-Phosphoribosyl)-5-amino-4-(N-succinocarboxamide)-imidazole <=> Fumarate + 1-(5'-Phosphoribosyl)-5-amino-4-imidazolecarboxamide (R04559, EC 4.3.2.2). Catalysed by adenylosuccinate lyase: RZ95_11390.
1-(5'-Phosphoribosyl)-5-amino-4-imidazolecarboxamide <=> 1-(5'-Phosphoribosyl)-5-formamido-4-imidazolecarboxamide. 10-Formyltetrahydrofolate + 1-(5'-Phosphoribosyl)-5-amino-4-imidazolecarboxamide <=> Tetrahydrofolate + 1-(5'-Phosphoribosyl)-5-formamido-4-imidazolecarboxamide (R04560, EC 2.1.2.3). Catalysed by phosphoribosylaminoimidazolecarboxamide formyltransferase / IMP cyclohydrolase: purH.
5'-Phosphoribosylglycinamide <=> 5'-Phosphoribosyl-N-formylglycinamide. Formate + ATP + 5'-Phosphoribosylglycinamide <=> ADP + Orthophosphate + 5'-Phosphoribosyl-N-formylglycinamide (R06974, EC 6.3.1.21). Catalysed by phosphoribosylglycinamide formyltransferase 2: RZ95_09830.
(2S,3S)-3-Hydroxy-2-methylbutanoyl-CoA <=> 2-Methylacetoacetyl-CoA. (2S,3S)-3-Hydroxy-2-methylbutanoyl-CoA + NAD+ <=> 2-Methylacetoacetyl-CoA + NADH + H+ (R04203, EC 1.1.1.35). Catalysed by 3-hydroxyacyl-CoA dehydrogenase / enoyl-CoA hydratase / 3-hydroxybutyryl-CoA epimerase: RZ95_03230; 3-hydroxyacyl-CoA dehydrogenase / enoyl-CoA hydratase / 3-hydroxybutyryl-CoA epimerase / enoyl-CoA isomerase: fadB.
(2S,3S)-3-Hydroxy-2-methylbutanoyl-CoA <=> 2-Methylbut-2-enoyl-CoA. (2S,3S)-3-Hydroxy-2-methylbutanoyl-CoA <=> 2-Methylbut-2-enoyl-CoA + H2O (R04204, EC 4.2.1.17). Catalysed by 3-hydroxyacyl-CoA dehydrogenase / enoyl-CoA hydratase / 3-hydroxybutyryl-CoA epimerase: RZ95_03230; 3-hydroxyacyl-CoA dehydrogenase / enoyl-CoA hydratase / 3-hydroxybutyryl-CoA epimerase / enoyl-CoA isomerase: fadB.
2-Octaprenyl-6-methoxy-1,4-benzoquinone <=> 2-Octaprenyl-3-methyl-6-methoxy-1,4-benzoquinone. 2-Octaprenyl-6-methoxy-1,4-benzoquinone + S-Adenosyl-L-methionine <=> 2-Octaprenyl-3-methyl-6-methoxy-1,4-benzoquinone + S-Adenosyl-L-homocysteine (R04990). Catalysed by demethylmenaquinone methyltransferase / 2-methoxy-6-polyprenyl-1,4-benzoquinol methylase: RZ95_15215.
2-Octaprenyl-3-methyl-5-hydroxy-6-methoxy-1,4-benzoquinone <=> Ubiquinone-8. 2-Octaprenyl-3-methyl-5-hydroxy-6-methoxy-1,4-benzoquinone + S-Adenosyl-L-methionine <=> Ubiquinone-8 + S-Adenosyl-L-homocysteine (R05614, EC 2.1.1.64). Catalysed by 2-polyprenyl-6-hydroxyphenyl methylase / 3-demethylubiquinone-9 3-methyltransferase: RZ95_16740.
meso-2,3-Butanediol <=> (S)-Acetoin. meso-2,3-Butanediol + NAD+ <=> (S)-Acetoin + NADH + H+ (R10504, EC 1.1.1.-). Catalysed by (R,R)-butanediol dehydrogenase / meso-butanediol dehydrogenase / diacetyl reductase: RZ95_08715.
meso-2,3-Butanediol <=> (R)-Acetoin. meso-2,3-Butanediol + NAD+ <=> (R)-Acetoin + NADH + H+ (R10505, EC 1.1.1.-). Catalysed by meso-butanediol dehydrogenase / (S,S)-butanediol dehydrogenase / diacetyl reductase: RZ95_08720.
Very-long-chain acyl-CoA <=> Very-long-chain alpha-carboxyacyl-CoA. ATP + Very-long-chain acyl-CoA + HCO3- <=> ADP + Orthophosphate + Very-long-chain alpha-carboxyacyl-CoA (R13256, EC 6.4.1.-). Catalysed by acetyl-CoA/propionyl-CoA/long-chain acyl-CoA carboxylase, biotin carboxylase, biotin carboxyl carrier protein: RZ95_11530.
UDP-glucose <=> D-Glucose 1-phosphate. UTP + D-Glucose 1-phosphate <=> Diphosphate + UDP-glucose (R00289, EC 2.7.7.9). Catalysed by UTP--glucose-1-phosphate uridylyltransferase: RZ95_16555.
UDP-glucose <=> alpha,alpha'-Trehalose 6-phosphate. UDP-glucose + alpha-D-Glucose 6-phosphate <=> UDP + alpha,alpha'-Trehalose 6-phosphate (R02737, EC 2.4.1.15). Catalysed by trehalose 6-phosphate synthase: RZ95_07155.
alpha,alpha'-Trehalose 6-phosphate <=> alpha,alpha-Trehalose. alpha,alpha'-Trehalose 6-phosphate + H2O <=> alpha,alpha-Trehalose + Orthophosphate (R02778, EC 3.1.3.12). Catalysed by trehalose 6-phosphate phosphatase: RZ95_07160.
Enzyme N6-(dihydrolipoyl)lysine + NAD+ <=> Enzyme N6-(lipoyl)lysine + NADH + H+ (R07618, EC 1.8.1.4). Catalysed by dihydrolipoyl dehydrogenase: RZ95_02365, RZ95_04300, RZ95_08725.

[Modules complete in this genome]
Valine/isoleucine biosynthesis, pyruvate => valine / 2-oxobutanoate => isoleucine (M00019)
Cysteine biosynthesis, serine => cysteine (M00021)
Shikimate pathway, phosphoenolpyruvate + erythrose-4P => chorismate (M00022)
Tryptophan biosynthesis, chorismate => tryptophan (M00023)
Phenylalanine biosynthesis, chorismate => phenylpyruvate => phenylalanine (M00024)
Histidine biosynthesis, PRPP => histidine (M00026)
Tyrosine biosynthesis, chorismate => arogenate => tyrosine (M00040)
Glyoxylate cycle (M00012)
Threonine biosynthesis, aspartate => homoserine => threonine (M00018)
Heme biosynthesis, plants and bacteria, glutamate => heme (M00121)
Leucine biosynthesis, 2-oxoisovalerate => 2-oxoisocaproate (M00432)
Siroheme biosynthesis, glutamyl-tRNA => siroheme (M00846)
